Butanoate metabolism in an organism or community that the file does not name
Subsystem of GintestinalisAssemblageADH (maureencarey/paradigm), a genome-scale metabolic model of an organism or community that the file does not name. It holds 4 reactions and 2 genes.
The model file names no subsystems; reactions are grouped by the subsystem or pathway that their identifiers have in BiGG, VMH, KEGG or MetaCyc, so a group may be only a fragment of its pathway.

1. Alcohol dehydrogenase (butanol) NADP depnedent, EC 1.1.1.-
   Butanol + NADP+ => Butanal + H+ + NADPH  (cytoplasm)
   Genes: DHA2_3593-t26_1-p1

2. Butanal:NAD+ oxidoreductase (CoA-acylating), chloroplast, EC 1.2.1.10, 1.2.1.87, 1.2.1.57
   Butanal + CoA + NAD+ => Butanoyl-CoA + H+ + NADH  (cytoplasm)
   Genes: DHA2_93358-t26_1-p1

3. Butyryl-coA reductase (NADH), EC 1.2.1.10, 1.2.1.87, 1.2.1.57
   Butanoyl-CoA + H+ + NADH => Butanal + CoA + NAD+  (cytoplasm)
   Genes: DHA2_93358-t26_1-p1

4. HCO3 equilibration reaction, EC 4.2.1.1
   CO2 + H2O => H+ + Bicarbonate  (cytoplasm)

Genes: DHA2_3593-t26_1-p1, DHA2_93358-t26_1-p1